Path2Models BMID000000142246: Toluene degradation
Organism: Bibersteinia trehalosi USDA-ARS-USMARC-192
1 reaction and 1 gene.
The model assigns no subsystems; reactions are grouped by the KEGG pathway of their KEGG reaction, so a group may be only a fragment of its pathway. Arrows are two-way because the pipeline did not curate directions.

1. Toluene,NADPH:oxogen oxidoreductase (3-hydroxylating), EC 1.14.13.-
   H2O + 3-phenylphenol + NADP(+) <-> H(+) + dioxygen + NADPH + toluene  (intracellular)
   Genes: WQG_8490